cell-surface glycoconjugate-linked phosphocholine biosynthesis in an organism or community that the file does not name
Subsystem of EL (cumbof/muODE), a genome-scale metabolic model of an organism or community that the file does not name. It holds 3 reactions and 2 genes.

1. ATP:choline phosphotransferase, EC 2.7.1.32
   ATP + Choline -> H+ + ADP + Phosphocholine  (cytosol)
   Genes: CP001726_1_2023 or CP001726_1_2426

2. CTP:choline-phosphate cytidylyltransferase, EC 2.7.7.15
   CTP + Phosphocholine <-> PPi + CDPcholine  (cytosol)
   Genes: CP001726_1_2023 or CP001726_1_2426

3. CTP:choline-phosphate cytidylyltransferase, EC 2.7.7.15
   CTP + 2-Trimethylaminoethylphosphonate <-> PPi + CMP-2-trimethylaminoethylphosphonate  (cytosol)
   Genes: CP001726_1_2023 or CP001726_1_2426

Genes: CP001726_1_2023, CP001726_1_2426